Folate Metabolism in an organism or community that the file does not name
Subsystem of B_vulgatus_HM_720 (behzadk/ParaGEM), a genome-scale metabolic model of an organism or community that the file does not name. It holds 14 reactions and 11 genes.
The model file names no subsystems; reactions are grouped by the subsystem or pathway that their identifiers have in BiGG, VMH, KEGG or MetaCyc, so a group may be only a fragment of its pathway.

- 2-Amino-4-hydroxy-6-(erythro-1,2,3-trihydroxypropyl)dihydropteridine triphosphate + 3 H2O => Dihydroneopterin + 2 H+ + 3 Phosphate in the cytosol. Alkaline phosphatase  Dihydroneopterin (EC 3.1.3.1), encoded by EIY80498_1.
- 2 H+ + 5forthf c => 5,10-Methenyltetrahydrofolate + Ammonium in the cytosol. Formimidoyltransferase cyclodeaminase reversible (EC 4.3.1.4), no gene assigned.
- H2O + 5,10-Methenyltetrahydrofolate <=> 10-Formyltetrahydrofolate + H+ in the cytosol. Methenyltetrahydrofolate cyclohydrolase (EC 3.5.4.9), encoded by EIY74024_1 or EIY82096_1 or EIY83477_1.
- 10-Formyltetrahydrofolate + H2O => Formate + H+ + 5,6,7,8-Tetrahydrofolate in the cytosol. Formyltetrahydrofolate deformylase (EC 3.5.1.10), encoded by EIY77133_1.
- ATP + Formate + 5,6,7,8-Tetrahydrofolate => 10-Formyltetrahydrofolate + ADP + Phosphate in the cytosol. Formate-tetrahydrofolate ligase (EC 6.3.4.3), encoded by EIY82096_1 or EIY83477_1.
- L-Glutamate + 5forthf c <=> H+ + 5,6,7,8-Tetrahydrofolate + N-Formimidoyl-L-glutamate in the cytosol. Formimidoyltransferase cyclodeaminase (EC 4.3.1.4), encoded by EIY74027_1.
- 5,10-Methylenetetrahydrofolate + NADP+ <=> 5,10-Methenyltetrahydrofolate + NADPH in the cytosol. Methylenetetrahydrofolate dehydrogenase (NADP) (EC 1.5.1.5), encoded by EIY82096_1.
- H2O + 5,10-Methenyltetrahydrofolate => 5-Formyltetrahydrofolate + H+ in the cytosol. Tetrahydrofolate aminomethyltransferase (EC 2.1.2.10), encoded by EIY74821_1.
- 5-Formyltetrahydrofolate + ATP => ADP + 5,10-Methenyltetrahydrofolate + Phosphate in the cytosol. 5 formethyltetrahydrofolate cyclo ligase (EC 6.3.3.2), encoded by EIY82559_1.
- 5-Formyltetrahydrofolate + L-Glutamate + H+ => 5,6,7,8-Tetrahydrofolate + N-Formyl-L-glutamate in the cytosol. 5-Formyltetrahydrofolate (EC 2.1.2.5), encoded by EIY74027_1.
- Glycolaldehyde + H2O + NAD+ => Glycolate + 2 H+ + NADH in the cytosol. Glycolaldehyde dehydrogenase (EC 1.2.1.21), encoded by EIY80684_1.
- ATP + 2 Amino 4 hydroxy 6 hydroxymethyl 7 8 dihydropteridine => AMP + H+ + 2 Amino 4 hydroxy 6 hydroxymethyl 7 8 dihydropteridine diphosphate C7H8N5O8P2 in the cytosol. 2-amino-4-hydroxy-6-hydroxymethyldihydropteridine diphosphokinase, no gene assigned.
- 4-Aminobenzoate + 2 Amino 4 hydroxy 6 hydroxymethyl 7 8 dihydropteridine diphosphate C7H8N5O8P2 => Dihydropteroate + Diphosphate in the cytosol. Dihydropteroate synthase (EC 2.5.1.15), encoded by EIY77970_1.
- 2 H+ + 5,10-Methylenetetrahydrofolate + NADPH => 5-Methyltetrahydrofolate + NADP+ in the cytosol. 5 10 methylenetetrahydrofolatereductase  NADPH (EC 1.5.1.20), encoded by EIY73583_1.